# Biosynthesis of cofactors - Neofusicoccum parvum
KEGG pathway npa01240
Organism: Neofusicoccum parvum (Eukaryotes > Fungi > Ascomycetes > Dothideomycetes)
Projected from a reference pathway through KEGG orthologs, so not all of it need apply to this organism.
Class: Pathway map

## Heme biosynthesis, animals and fungi, glycine => heme (module M00868, complete in this genome)
Step 1: Glycine => 5-Aminolevulinate. Succinyl-CoA + Glycine <=> 5-Aminolevulinate + CoA + CO2 (R00830, EC 2.3.1.37). Catalysed by 5-aminolevulinate synthase: UCRNP2_5519.
Step 2: 5-Aminolevulinate => Porphobilinogen. 2 5-Aminolevulinate <=> Porphobilinogen + 2 H2O (R00036, EC 4.2.1.24). Catalysed by porphobilinogen synthase: UCRNP2_9748.
Step 3: Porphobilinogen => Hydroxymethylbilane. 4 Porphobilinogen + H2O <=> Hydroxymethylbilane + 4 Ammonia (R00084, EC 2.5.1.61). Catalysed by hydroxymethylbilane synthase: UCRNP2_1574, UCRNP2_8928.
Step 4: Hydroxymethylbilane => Uroporphyrinogen III. Hydroxymethylbilane <=> Uroporphyrinogen III + H2O (R03165, EC 4.2.1.75). Catalysed by uroporphyrinogen-III synthase: UCRNP2_7321.
Step 5: Uroporphyrinogen III => Coproporphyrinogen III. Uroporphyrinogen III <=> Coproporphyrinogen III + 4 CO2 (R03197, EC 4.1.1.37). Catalysed by uroporphyrinogen decarboxylase: UCRNP2_1042.
Step 6: Coproporphyrinogen III => Protoporphyrinogen IX. Coproporphyrinogen III + Oxygen <=> Protoporphyrinogen IX + 2 CO2 + 2 H2O (R03220, EC 1.3.3.3). Catalysed by coproporphyrinogen III oxidase: UCRNP2_1024.
Step 7: Protoporphyrinogen IX => Protoporphyrin. Protoporphyrinogen IX + 3 Oxygen <=> Protoporphyrin + 3 Hydrogen peroxide (R03222, EC 1.3.3.4). Catalysed by protoporphyrinogen/coproporphyrinogen III oxidase: UCRNP2_4944.
Step 8: Protoporphyrin => Heme. Protoporphyrin + Fe2+ <=> Heme + 2 H+ (R00310, EC 4.98.1.1). Catalysed by protoporphyrin/coproporphyrin ferrochelatase: UCRNP2_9167.

## Ubiquinone biosynthesis, eukaryotes, 4-hydroxybenzoate + polyprenyl-PP => ubiquinone (module M00128, complete in this genome)
Step 1: 4-Hydroxybenzoate + all-trans-Polyprenyl diphosphate => 4-Hydroxy-3-polyprenylbenzoate. all-trans-Polyprenyl diphosphate + 4-Hydroxybenzoate <=> 4-Hydroxy-3-polyprenylbenzoate + Diphosphate (R05000, EC 2.5.1.39). Catalysed by 4-hydroxybenzoate polyprenyltransferase: UCRNP2_1706.
Step 2: 4-Hydroxy-3-polyprenylbenzoate => 3,4-Dihydroxy-5-polyprenylbenzoate. 4-Hydroxy-3-polyprenylbenzoate + 2 Reduced [2Fe-2S] ferredoxin + Oxygen + 2 H+ <=> 3,4-Dihydroxy-5-polyprenylbenzoate + 2 Oxidized [2Fe-2S] ferredoxin + H2O (R08770, EC 1.14.15.45). Catalysed by 4-hydroxy-3-polyprenylbenzoate 5-hydroxylase / 2-methoxy-6-polyprenylphenol 4-hydroxylase: UCRNP2_8694.
Step 3: 3,4-Dihydroxy-5-polyprenylbenzoate => 3-Methoxy-4-hydroxy-5-polyprenylbenzoate. 3,4-Dihydroxy-5-polyprenylbenzoate + S-Adenosyl-L-methionine <=> 3-Methoxy-4-hydroxy-5-polyprenylbenzoate + S-Adenosyl-L-homocysteine (R08771, EC 2.1.1.114). Catalysed by polyprenyldihydroxybenzoate methyltransferase / 3-demethylubiquinol 3-O-methyltransferase: UCRNP2_3081.
Step 4: 3-Methoxy-4-hydroxy-5-polyprenylbenzoate => 2-Polyprenyl-6-methoxyphenol. 3-Methoxy-4-hydroxy-5-polyprenylbenzoate <=> 2-Polyprenyl-6-methoxyphenol + CO2 (R08772, EC 4.1.1.130). Catalysed by 4-hydroxy-3-methoxy-5-polyprenylbenzoate decarboxylase: UCRNP2_8809.
Step 5: 2-Polyprenyl-6-methoxyphenol => 2-Methoxy-6-all-trans-polyprenyl-1,4-benzoquinol. 2-Polyprenyl-6-methoxyphenol + 2 Reduced [2Fe-2S] ferredoxin + Oxygen + 2 H+ <=> 2-Methoxy-6-all-trans-polyprenyl-1,4-benzoquinol + 2 Oxidized [2Fe-2S] ferredoxin + H2O (R13426, EC 1.14.15.46). Catalysed by 4-hydroxy-3-polyprenylbenzoate 5-hydroxylase / 2-methoxy-6-polyprenylphenol 4-hydroxylase: UCRNP2_8694.
Step 6: 2-Methoxy-6-all-trans-polyprenyl-1,4-benzoquinol => 5-Methoxy-2-methyl-3-(all-trans-polyprenyl)benzene-1,4-diol. S-Adenosyl-L-methionine + 2-Methoxy-6-all-trans-polyprenyl-1,4-benzoquinol <=> S-Adenosyl-L-homocysteine + 5-Methoxy-2-methyl-3-(all-trans-polyprenyl)benzene-1,4-diol (R09737, EC 2.1.1.201). Catalysed by 2-methoxy-6-polyprenyl-1,4-benzoquinol methylase: UCRNP2_2940.
Step 7: 5-Methoxy-2-methyl-3-(all-trans-polyprenyl)benzene-1,4-diol => 2-Polyprenyl-3-methyl-6-methoxy-1,4-benzoquinone. Reaction R13456. No gene is listed for this step.
Step 8: 2-Polyprenyl-3-methyl-6-methoxy-1,4-benzoquinone => 2-Polyprenyl-3-methyl-5-hydroxy-6-methoxy-1,4-benzoquinone. Reaction R13408. No gene is listed for this step.
Step 9: 2-Polyprenyl-3-methyl-5-hydroxy-6-methoxy-1,4-benzoquinone => Ubiquinone. 2-Polyprenyl-3-methyl-5-hydroxy-6-methoxy-1,4-benzoquinone + S-Adenosyl-L-methionine <=> Ubiquinone + S-Adenosyl-L-homocysteine (R08781, EC 2.1.1.64). Catalysed by polyprenyldihydroxybenzoate methyltransferase / 3-demethylubiquinol 3-O-methyltransferase: UCRNP2_3081.

## Adenine ribonucleotide biosynthesis, IMP => ADP,ATP (module M00049, complete in this genome)
Step 1: IMP => N6-(1,2-Dicarboxyethyl)-AMP. GTP + IMP + L-Aspartate <=> GDP + Orthophosphate + N6-(1,2-Dicarboxyethyl)-AMP (R01135, EC 6.3.4.4). Catalysed by adenylosuccinate synthase: UCRNP2_959.
Step 2: N6-(1,2-Dicarboxyethyl)-AMP => AMP. N6-(1,2-Dicarboxyethyl)-AMP <=> Fumarate + AMP (R01083, EC 4.3.2.2). Catalysed by adenylosuccinate lyase: UCRNP2_3511.
Step 3: AMP => ADP. ATP + AMP <=> 2 ADP (R00127, EC 2.7.4.3). Catalysed by adenylate kinase: UCRNP2_10335; adenylate kinase: UCRNP2_6766. Alternatively: Nucleoside triphosphate + AMP <=> NDP + ADP (R00333, EC 2.7.4.10). Catalysed by nucleoside-triphosphate--adenylate kinase: UCRNP2_4231.
Step 4: ADP => ATP. ATP + NDP <=> ADP + Nucleoside triphosphate (R00331, EC 2.7.4.6). Catalysed by nucleoside-diphosphate kinase: UCRNP2_373.

## Pyrimidine ribonucleotide biosynthesis, UMP => UDP/UTP,CDP/CTP (module M00052, complete in this genome)
Step 1: UMP <=> UDP. ATP + UMP <=> ADP + UDP (R00158, EC 2.7.4.14). Catalysed by UMP-CMP kinase: UCRNP2_7587.
Step 2: UDP <=> UTP. ATP + UDP <=> ADP + UTP (R00156, EC 2.7.4.6). Catalysed by nucleoside-diphosphate kinase: UCRNP2_373.
Step 3: UTP => CTP. ATP + UTP + Ammonia <=> ADP + Orthophosphate + CTP (R00571, EC 6.3.4.2). Catalysed by CTP synthase: UCRNP2_2769. Alternatively: ATP + UTP + L-Glutamine + H2O <=> ADP + Orthophosphate + CTP + L-Glutamate (R00573, EC 6.3.4.2). Catalysed by CTP synthase: UCRNP2_2769.
Step 4: CTP <=> CDP. ATP + CDP <=> ADP + CTP (R00570, EC 2.7.4.6). Catalysed by nucleoside-diphosphate kinase: UCRNP2_373.

## C1-unit interconversion, eukaryotes (module M00141, complete in this genome)
Step 1: Tetrahydrofolate => 5,10-Methylenetetrahydrofolate. 5,10-Methylenetetrahydrofolate + Glycine + H2O <=> Tetrahydrofolate + L-Serine (R00945, EC 2.1.2.1). Catalysed by glycine hydroxymethyltransferase: UCRNP2_6937, UCRNP2_9770.
Step 2: 5,10-Methylenetetrahydrofolate <=> 5,10-Methenyltetrahydrofolate. 5,10-Methylenetetrahydrofolate + NADP+ <=> 5,10-Methenyltetrahydrofolate + NADPH (R01220, EC 1.5.1.5). Catalysed by methylenetetrahydrofolate dehydrogenase (NADP+) / methenyltetrahydrofolate cyclohydrolase / formyltetrahydrofolate synthetase: UCRNP2_7472.
Step 3: 5,10-Methenyltetrahydrofolate <=> 10-Formyltetrahydrofolate. 5,10-Methenyltetrahydrofolate + H2O <=> 10-Formyltetrahydrofolate + H+ (R01655, EC 3.5.4.9). Catalysed by methylenetetrahydrofolate dehydrogenase (NADP+) / methenyltetrahydrofolate cyclohydrolase / formyltetrahydrofolate synthetase: UCRNP2_7472.
Step 4: 10-Formyltetrahydrofolate => Tetrahydrofolate. Tetrahydrofolate + Formate + ATP <=> ADP + Orthophosphate + 10-Formyltetrahydrofolate (R00943, EC 6.3.4.3). Catalysed by methylenetetrahydrofolate dehydrogenase (NADP+) / methenyltetrahydrofolate cyclohydrolase / formyltetrahydrofolate synthetase: UCRNP2_7472.

## Glutathione biosynthesis, glutamate => glutathione (module M00118, complete in this genome)
Step 1: L-Glutamate => gamma-L-Glutamyl-L-cysteine. ATP + L-Glutamate + L-Cysteine <=> ADP + Orthophosphate + gamma-L-Glutamyl-L-cysteine (R00894, EC 6.3.2.2). Catalysed by glutamate---cysteine ligase catalytic subunit: UCRNP2_3268; glutamate---cysteine ligase regulatory subunit: UCRNP2_2819.
Step 2: gamma-L-Glutamyl-L-cysteine => Glutathione. ATP + gamma-L-Glutamyl-L-cysteine + Glycine <=> ADP + Orthophosphate + Glutathione (R00497, EC 6.3.2.3). Catalysed by glutathione synthase: UCRNP2_5518.

## Lipoic acid biosynthesis, eukaryotes, octanoyl-ACP => dihydrolipoyl-H (module M00882, complete in this genome)
Step 1: Octanoyl-[acp] => [Glycine cleavage system H]-N6-octanoyl-L-lysine. Octanoyl-[acp] + Glycine cleavage system H <=> [Glycine cleavage system H]-N6-octanoyl-L-lysine + Acyl-carrier protein (R12428, EC 2.3.1.181). Catalysed by lipoyl(octanoyl) transferase 2: UCRNP2_9238.
Step 2: [Glycine cleavage system H]-N6-octanoyl-L-lysine => Dihydrolipoylprotein. [Glycine cleavage system H]-N6-octanoyl-L-lysine + [Fe-S] cluster scaffold protein carrying a [4Fe-4S]2+ cluster + 2 S-Adenosyl-L-methionine + 2 Reduced [2Fe-2S] ferredoxin + 8 H+ <=> Dihydrolipoylprotein + [Fe-S] cluster scaffold protein + 2 Hydrogen sulfide + 4 Fe2+ + 2 L-Methionine + 2 5'-Deoxyadenosine + 2 Oxidized [2Fe-2S] ferredoxin (R12424, EC 2.8.1.8). Catalysed by lipoyl synthase: UCRNP2_419.

## NAD biosynthesis, tryptophan => quinolinate => NAD (module M00912, partly present)
Step 1: L-Tryptophan => L-Formylkynurenine. L-Tryptophan + Oxygen <=> L-Formylkynurenine (R00678, EC 1.13.11.52). Catalysed by indoleamine 2,3-dioxygenase: UCRNP2_2918, UCRNP2_4546, UCRNP2_9460.
Step 2: L-Formylkynurenine => L-Kynurenine. Reaction R01959. No gene is listed for this step.
Step 3: L-Kynurenine => 3-Hydroxy-L-kynurenine. L-Kynurenine + Oxygen + NADPH + H+ <=> 3-Hydroxy-L-kynurenine + NADP+ + H2O (R01960, EC 1.14.13.9). Catalysed by kynurenine 3-monooxygenase: UCRNP2_6573.
Step 4: 3-Hydroxy-L-kynurenine => 3-Hydroxyanthranilate. 3-Hydroxy-L-kynurenine + H2O <=> 3-Hydroxyanthranilate + L-Alanine (R02668, EC 3.7.1.3). Catalysed by kynureninase: UCRNP2_2917, UCRNP2_9453.
Step 5: 3-Hydroxyanthranilate => 2-Amino-3-carboxymuconate semialdehyde. 3-Hydroxyanthranilate + Oxygen <=> 2-Amino-3-carboxymuconate semialdehyde (R02665, EC 1.13.11.6). Catalysed by 3-hydroxyanthranilate 3,4-dioxygenase: UCRNP2_1324.
Step 6: 2-Amino-3-carboxymuconate semialdehyde => Quinolinate. Quinolinate + H2O <=> 2-Amino-3-carboxymuconate semialdehyde (R04293). Non-enzymatic.
Step 7: Quinolinate => Nicotinate D-ribonucleotide. Nicotinate D-ribonucleotide + Diphosphate + CO2 <=> Quinolinate + 5-Phospho-alpha-D-ribose 1-diphosphate (R03348, EC 2.4.2.19). Catalysed by nicotinate-nucleotide pyrophosphorylase (carboxylating): UCRNP2_2827.
Step 8: Nicotinate D-ribonucleotide => Deamino-NAD+. ATP + Nicotinate D-ribonucleotide <=> Diphosphate + Deamino-NAD+ (R03005, EC 2.7.7.1, 2.7.7.18). Catalysed by nicotinamide mononucleotide adenylyltransferase: UCRNP2_9517.
Step 9: Deamino-NAD+ => NAD+. ATP + Deamino-NAD+ + L-Glutamine + H2O <=> AMP + Diphosphate + NAD+ + L-Glutamate (R00257, EC 6.3.5.1). Catalysed by NAD+ synthase (glutamine-hydrolysing): UCRNP2_3712.

## Riboflavin biosynthesis, plants and bacteria, GTP => riboflavin/FMN/FAD (module M00125, partly present)
Step 1: GTP => 2,5-Diamino-6-(5-phospho-D-ribosylamino)pyrimidin-4(3H)-one. GTP + 4 H2O <=> Formate + 2,5-Diamino-6-(5-phospho-D-ribosylamino)pyrimidin-4(3H)-one + 2 Orthophosphate (R00425, EC 3.5.4.25). Catalysed by GTP cyclohydrolase II: UCRNP2_3527.
Step 2: 2,5-Diamino-6-(5-phospho-D-ribosylamino)pyrimidin-4(3H)-one => 5-Amino-6-(5'-phosphoribosylamino)uracil. Reaction R03459. No gene is listed for this step.
Step 3: 5-Amino-6-(5'-phosphoribosylamino)uracil => 5-Amino-6-(5'-phospho-D-ribitylamino)uracil. Reaction R03458. No gene is listed for this step.
Step 4: 5-Amino-6-(5'-phospho-D-ribitylamino)uracil => 5-Amino-6-(1-D-ribitylamino)uracil. Reaction R07280. No gene is listed for this step.
Step 5: New starting compound: D-Ribulose 5-phosphate => L-3,4-Dihydroxybutan-2-one 4-phosphate. D-Ribulose 5-phosphate <=> L-3,4-Dihydroxybutan-2-one 4-phosphate + Formate (R07281, EC 4.1.99.12). Catalysed by 3,4-dihydroxy 2-butanone 4-phosphate synthase: UCRNP2_6687.
Step 6: 5-Amino-6-(1-D-ribitylamino)uracil + L-3,4-Dihydroxybutan-2-one 4-phosphate => 6,7-Dimethyl-8-(D-ribityl)lumazine. 5-Amino-6-(1-D-ribitylamino)uracil + L-3,4-Dihydroxybutan-2-one 4-phosphate <=> 6,7-Dimethyl-8-(D-ribityl)lumazine + 2 H2O + Orthophosphate (R04457, EC 2.5.1.78). Catalysed by 6,7-dimethyl-8-ribityllumazine synthase: UCRNP2_10140.
Step 7: 6,7-Dimethyl-8-(D-ribityl)lumazine => Riboflavin. 2 6,7-Dimethyl-8-(D-ribityl)lumazine <=> Riboflavin + 5-Amino-6-(1-D-ribitylamino)uracil (R00066, EC 2.5.1.9). Catalysed by riboflavin synthase: UCRNP2_5795.
Step 8: Riboflavin => FMN. ATP + Riboflavin <=> ADP + FMN (R00549, EC 2.7.1.26). Catalysed by riboflavin kinase: UCRNP2_9490.
Step 9: FMN => FAD. ATP + FMN <=> Diphosphate + FAD (R00161, EC 2.7.7.2). Catalysed by FAD synthetase: UCRNP2_8384.

## De novo pyrimidine biosynthesis, glutamine (+ PRPP) => UMP (module M00051, partly present)
Step 1: L-Glutamine => Carbamoyl phosphate. 2 ATP + L-Glutamine + HCO3- + H2O <=> 2 ADP + Orthophosphate + L-Glutamate + Carbamoyl phosphate (R00575, EC 6.3.5.5). Catalysed by carbamoyl-phosphate synthase large subunit: UCRNP2_5282; carbamoyl-phosphate synthase small subunit: UCRNP2_1146; carbamoyl-phosphate synthase / aspartate carbamoyltransferase: UCRNP2_6662.
Step 2: Carbamoyl phosphate => N-Carbamoyl-L-aspartate. Carbamoyl phosphate + L-Aspartate <=> Orthophosphate + N-Carbamoyl-L-aspartate (R01397, EC 2.1.3.2). Catalysed by carbamoyl-phosphate synthase / aspartate carbamoyltransferase: UCRNP2_6662.
Step 3: N-Carbamoyl-L-aspartate => (S)-Dihydroorotate. (S)-Dihydroorotate + H2O <=> N-Carbamoyl-L-aspartate (R01993, EC 3.5.2.3). Catalysed by dihydroorotase: UCRNP2_8301.
Step 4: (S)-Dihydroorotate => Orotate. (S)-Dihydroorotate + Quinone <=> Orotate + Hydroquinone (R01868, EC 1.3.5.2). Catalysed by dihydroorotate dehydrogenase: UCRNP2_680.
Step 5: Orotate + 5-Phospho-alpha-D-ribose 1-diphosphate => Orotidine 5'-phosphate. Orotidine 5'-phosphate + Diphosphate <=> Orotate + 5-Phospho-alpha-D-ribose 1-diphosphate (R01870, EC 2.4.2.10). Catalysed by orotate phosphoribosyltransferase: UCRNP2_1600; uridine monophosphate synthetase: UCRNP2_5563, UCRNP2_7798.
Step 6: Orotidine 5'-phosphate => UMP. Orotidine 5'-phosphate <=> UMP + CO2 (R00965, EC 4.1.1.23). Catalysed by uridine monophosphate synthetase: UCRNP2_5563, UCRNP2_7798.

## Heme biosynthesis, bacteria, glutamyl-tRNA => coproporphyrin III => heme (module M00926, partly present)
Step 1: L-Glutamyl-tRNA(Glu) => (S)-4-Amino-5-oxopentanoate. Reaction R04109. No gene is listed for this step.
Step 2: (S)-4-Amino-5-oxopentanoate => 5-Aminolevulinate. Reaction R02272. No gene is listed for this step.
Step 3: 5-Aminolevulinate => Porphobilinogen. Reaction R00036 (UCRNP2_9748), as in step 2 of module M00868.
Step 4: Porphobilinogen => Hydroxymethylbilane. Reaction R00084 (UCRNP2_1574, UCRNP2_8928), as in step 3 of module M00868.
Step 5: Hydroxymethylbilane => Uroporphyrinogen III. Reaction R03165 (UCRNP2_7321), as in step 4 of module M00868.
Step 6: Uroporphyrinogen III => Coproporphyrinogen III. Reaction R03197 (UCRNP2_1042), as in step 5 of module M00868.
Step 7: Coproporphyrinogen III => Coproporphyrin III. Coproporphyrinogen III + 3 Oxygen <=> Coproporphyrin III + 3 Hydrogen peroxide (R04178, EC 1.3.3.15). Catalysed by protoporphyrinogen/coproporphyrinogen III oxidase: UCRNP2_4944.
Step 8: Coproporphyrin III => Fe-coproporphyrin III. Fe-coproporphyrin III + 2 H+ <=> Coproporphyrin III + Fe2+ (R11329, EC 4.99.1.9). Catalysed by protoporphyrin/coproporphyrin ferrochelatase: UCRNP2_9167.
Step 9: Fe-coproporphyrin III => Heme. Reaction R11522. No gene is listed for this step.

## Siroheme biosynthesis, glutamyl-tRNA => siroheme (module M00846, partly present)
Step 1: L-Glutamyl-tRNA(Glu) => (S)-4-Amino-5-oxopentanoate. Reaction R04109. No gene is listed for this step.
Step 2: (S)-4-Amino-5-oxopentanoate => 5-Aminolevulinate. Reaction R02272. No gene is listed for this step.
Step 3: 5-Aminolevulinate => Porphobilinogen. Reaction R00036 (UCRNP2_9748), as in step 2 of module M00868.
Step 4: Porphobilinogen => Hydroxymethylbilane. Reaction R00084 (UCRNP2_1574, UCRNP2_8928), as in step 3 of module M00868.
Step 5: Hydroxymethylbilane => Uroporphyrinogen III. Reaction R03165 (UCRNP2_7321), as in step 4 of module M00868.
Step 6: Uroporphyrinogen III => Precorrin 2. Reaction R03194. No gene is listed for this step.
Step 7: Precorrin 2 => Sirohydrochlorin. Precorrin 2 + NAD+ <=> Sirohydrochlorin + NADH + H+ (R03947, EC 1.3.1.76). Catalysed by precorrin-2 dehydrogenase / sirohydrochlorin ferrochelatase: UCRNP2_3417.
Step 8: Sirohydrochlorin => Siroheme. Siroheme + 2 H+ <=> Fe2+ + Sirohydrochlorin (R02864, EC 4.99.1.4). Catalysed by precorrin-2 dehydrogenase / sirohydrochlorin ferrochelatase: UCRNP2_3417.

## Thiamine biosynthesis, pyridoxal-5P => TMP/thiamine/TPP (module M00898, partly present)
Step 1: Glycine + NAD+ => ADP-5-ethyl-4-methylthiazole-2-carboxylate. NAD+ + Glycine + [Protein]-L-cysteine <=> ADP-5-ethyl-4-methylthiazole-2-carboxylate + Nicotinamide + [Protein]-dehydroalanine + 3 H2O (R10685, EC 2.4.2.60). Catalysed by cysteine-dependent adenosine diphosphate thiazole synthase: UCRNP2_7340.
Step 2: ADP-5-ethyl-4-methylthiazole-2-carboxylate => 2-(2-Carboxy-4-methylthiazol-5-yl)ethyl phosphate. Reaction R10711. No gene is listed for this step.
Step 3: New starting compound: Pyridoxal phosphate => 4-Amino-2-methyl-5-(phosphooxymethyl)pyrimidine. Pyridoxal phosphate + L-Histidine <=> 4-Amino-2-methyl-5-(phosphooxymethyl)pyrimidine (R10686). Catalysed by pyrimidine precursor biosynthesis enzyme: UCRNP2_8417.
Step 4: 4-Amino-2-methyl-5-(phosphooxymethyl)pyrimidine => 4-Amino-5-hydroxymethyl-2-methylpyrimidine diphosphate. Reaction R04509. No gene is listed for this step.
Step 5: 4-Amino-5-hydroxymethyl-2-methylpyrimidine diphosphate + 2-(2-Carboxy-4-methylthiazol-5-yl)ethyl phosphate => Thiamin monophosphate. 4-Amino-5-hydroxymethyl-2-methylpyrimidine diphosphate + 2-(2-Carboxy-4-methylthiazol-5-yl)ethyl phosphate <=> Thiamin monophosphate + Diphosphate + CO2 (R10712, EC 2.5.1.3). Catalysed by thiamine-phosphate diphosphorylase / hydroxyethylthiazole kinase: UCRNP2_1656.
Step 6: Thiamin monophosphate => Thiamine. Thiamin monophosphate + H2O <=> Thiamine + Orthophosphate (R02135, EC 3.1.3.1). Catalysed by alkaline phosphatase: UCRNP2_4770.
Step 7: Thiamine => Thiamin diphosphate. ATP + Thiamine <=> AMP + Thiamin diphosphate (R00619, EC 2.7.6.2). Catalysed by thiamine pyrophosphokinase: UCRNP2_9478.

## Ascorbate biosynthesis, animals, glucose-1P => ascorbate (module M00129, partly present)
Step 1: D-Glucose 1-phosphate => UDP-glucose. UTP + D-Glucose 1-phosphate <=> Diphosphate + UDP-glucose (R00289, EC 2.7.7.9). Catalysed by UTP--glucose-1-phosphate uridylyltransferase: UCRNP2_4798.
Step 2: UDP-glucose => UDP-glucuronate. Reaction R00286. No gene is listed for this step.
Step 3: UDP-glucuronate => beta-D-Glucuronoside. Reaction R01383. No gene is listed for this step.
Step 4: beta-D-Glucuronoside => D-Glucuronate. Reaction R01478. No gene is listed for this step.
Step 5: D-Glucuronate => L-Gulonate. L-Gulonate + NADP+ <=> D-Glucuronate + NADPH + H+ (R01481, EC 1.1.1.2). Catalysed by alcohol dehydrogenase (NADP+): UCRNP2_2078, UCRNP2_2361, UCRNP2_4470, UCRNP2_6753, UCRNP2_7809.
Step 6: L-Gulonate => L-Gulono-1,4-lactone. L-Gulono-1,4-lactone + H2O <=> L-Gulonate (R02933, EC 3.1.1.17). Catalysed by gluconolactonase: UCRNP2_707, UCRNP2_7267, UCRNP2_7325.
Step 7: L-Gulono-1,4-lactone => Ascorbate. L-Gulono-1,4-lactone + Oxygen <=> L-xylo-Hexulonolactone + Hydrogen peroxide (R03184, EC 1.1.3.8). Catalysed by L-gulonolactone oxidase: UCRNP2_4485. Then: Ascorbate <=> L-xylo-Hexulonolactone (R00647). Non-enzymatic. Alternatively: L-Gulono-1,4-lactone + Oxygen <=> Ascorbate + Hydrogen peroxide (R10053, EC 1.1.3.8). Catalysed by L-gulonolactone oxidase: UCRNP2_4485.

## Pantothenate biosynthesis, valine/L-aspartate => pantothenate (module M00119, partly present)
Step 1: L-Valine <=> 3-Methyl-2-oxobutanoic acid. L-Valine + 2-Oxoglutarate <=> 3-Methyl-2-oxobutanoic acid + L-Glutamate (R01214, EC 2.6.1.42). Catalysed by branched-chain amino acid aminotransferase: UCRNP2_3238, UCRNP2_4035, UCRNP2_7458, UCRNP2_7923, UCRNP2_8996.
Step 2: 3-Methyl-2-oxobutanoic acid => 2-Dehydropantoate. 5,10-Methylenetetrahydrofolate + 3-Methyl-2-oxobutanoic acid + H2O <=> Tetrahydrofolate + 2-Dehydropantoate (R01226, EC 2.1.2.11). Catalysed by 3-methyl-2-oxobutanoate hydroxymethyltransferase: UCRNP2_3990.
Step 3: 2-Dehydropantoate => (R)-Pantoate. (R)-Pantoate + NADP+ <=> 2-Dehydropantoate + NADPH + H+ (R02472, EC 1.1.1.169). Catalysed by 2-dehydropantoate 2-reductase: UCRNP2_5403.
Step 4: New starting compound: L-Aspartate => beta-Alanine. Reaction R00489. No gene is listed for this step.
Step 5: (R)-Pantoate + beta-Alanine => Pantothenate. ATP + (R)-Pantoate + beta-Alanine <=> AMP + Diphosphate + Pantothenate (R02473, EC 6.3.2.1). Catalysed by pantoate--beta-alanine ligase: UCRNP2_1262.

## Coenzyme A biosynthesis, pantothenate => CoA (module M00120, partly present)
Step 1: Pantothenate => D-4'-Phosphopantothenate. ATP + Pantothenate <=> ADP + D-4'-Phosphopantothenate (R03018, EC 2.7.1.33). Catalysed by type II pantothenate kinase: UCRNP2_4616.
Step 2: D-4'-Phosphopantothenate => (R)-4'-Phosphopantothenoyl-L-cysteine. ATP + D-4'-Phosphopantothenate + L-Cysteine <=> AMP + Diphosphate + (R)-4'-Phosphopantothenoyl-L-cysteine (R04230, EC 6.3.2.51). Catalysed by phosphopantothenate---cysteine ligase (ATP): UCRNP2_9487.
Step 3: (R)-4'-Phosphopantothenoyl-L-cysteine => Pantetheine 4'-phosphate. (R)-4'-Phosphopantothenoyl-L-cysteine <=> Pantetheine 4'-phosphate + CO2 (R03269, EC 4.1.1.36). Catalysed by phosphopantothenoylcysteine decarboxylase: UCRNP2_5735.
Step 4: Pantetheine 4'-phosphate => Dephospho-CoA. Reaction R03035. No gene is listed for this step.
Step 5: Dephospho-CoA => CoA. ATP + Dephospho-CoA <=> ADP + CoA (R00130, EC 2.7.1.24). Catalysed by dephospho-CoA kinase: UCRNP2_225.

## Molybdenum cofactor biosynthesis, GTP => molybdenum cofactor (module M00880, partly present)
Step 1: GTP => (8S)-3',8-Cyclo-7,8-dihydroguanosine 5'-triphosphate. GTP + S-Adenosyl-L-methionine + Reduced acceptor <=> (8S)-3',8-Cyclo-7,8-dihydroguanosine 5'-triphosphate + 5'-Deoxyadenosine + L-Methionine + Acceptor (R09394, EC 4.1.99.22). Catalysed by GTP 3',8-cyclase: UCRNP2_5701.
Step 2: (8S)-3',8-Cyclo-7,8-dihydroguanosine 5'-triphosphate => Precursor Z. Reaction R11372. No gene is listed for this step.
Step 3: Precursor Z => Molybdopterin. Precursor Z + 2 Thiocarboxy-[sulfur-carrier protein] <=> Molybdopterin + 2 Sulfur-carrier protein (R09395, EC 2.8.1.12). Catalysed by molybdopterin synthase catalytic subunit: UCRNP2_414.
Step 4: Molybdopterin => Adenylated molybdopterin. ATP + Molybdopterin <=> Diphosphate + Adenylated molybdopterin (R09726, EC 2.7.7.75). Catalysed by gephyrin: UCRNP2_8372.
Step 5: Adenylated molybdopterin => Molybdoenzyme molybdenum cofactor. Adenylated molybdopterin + Molybdate <=> Molybdoenzyme molybdenum cofactor + AMP + H2O (R09735, EC 2.10.1.1). Catalysed by gephyrin: UCRNP2_8372.

## Further reactions
- L-Glutamate => L-Glutamyl-tRNA(Glu). tRNA(Glu) + L-Glutamate + ATP <=> L-Glutamyl-tRNA(Glu) + Diphosphate + AMP (R05578, EC 6.1.1.17). Catalysed by glutamyl-tRNA synthetase: UCRNP2_2021, UCRNP2_7404.
- 3-Ketoglutaryl-[acp] methyl ester => 3-Hydroxyglutaryl-[acp] methyl ester. 3-Ketoglutaryl-[acp] methyl ester + NADPH + H+ <=> 3-Hydroxyglutaryl-[acp] methyl ester + NADP+ (R10116, EC 1.1.1.100). Catalysed by 3-oxoacyl-[acyl-carrier protein] reductase: UCRNP2_2305, UCRNP2_2597, UCRNP2_3802, UCRNP2_4576, UCRNP2_5074, UCRNP2_5215, UCRNP2_6253, UCRNP2_9042.
- 3-Ketopimeloyl-[acp] methyl ester => 3-Hydroxypimeloyl-[acp] methyl ester. 3-Ketopimeloyl-[acp] methyl ester + NADPH + H+ <=> 3-Hydroxypimeloyl-[acp] methyl ester + NADP+ (R10120, EC 1.1.1.100). Catalysed by 3-oxoacyl-[acyl-carrier protein] reductase: UCRNP2_2305, UCRNP2_2597, UCRNP2_3802, UCRNP2_4576, UCRNP2_5074, UCRNP2_5215, UCRNP2_6253, UCRNP2_9042.
- 4-Hydroxy-3-polyprenylbenzoate => 2-Polyprenylphenol. 2-Polyprenylphenol + CO2 <=> 4-Hydroxy-3-polyprenylbenzoate (R04985, EC 4.1.1.98). Catalysed by flavin prenyltransferase: UCRNP2_4414.
- 5-Methoxy-2-methyl-3-(all-trans-polyprenyl)benzene-1,4-diol => 3-Demethylubiquinol. 5-Methoxy-2-methyl-3-(all-trans-polyprenyl)benzene-1,4-diol + Reduced acceptor + Oxygen <=> 3-Demethylubiquinol + Acceptor + H2O (R12067, EC 1.14.99.60). Catalysed by 3-demethoxyubiquinol 3-hydroxylase: UCRNP2_1777.
- D-Fructose 6-phosphate => D-Mannose 6-phosphate. D-Mannose 6-phosphate <=> D-Fructose 6-phosphate (R00772, EC 5.3.1.8). Catalysed by mannose-6-phosphate isomerase: UCRNP2_720, UCRNP2_9046.
- D-Mannose 6-phosphate <=> D-Mannose 1-phosphate (R01818, EC 5.4.2.8). Catalysed by phosphomannomutase: UCRNP2_3926.
- D-Mannose 1-phosphate => GDP-mannose. GTP + D-Mannose 1-phosphate <=> Diphosphate + GDP-mannose (R00885, EC 2.7.7.13). Catalysed by mannose-1-phosphate guanylyltransferase: UCRNP2_10265, UCRNP2_8790.
- 6-(Hydroxymethyl)-7,8-dihydropterin => Dihydropteroate. 6-(Hydroxymethyl)-7,8-dihydropterin + 4-Aminobenzoate <=> Dihydropteroate + H2O (R03066, EC 2.5.1.15). Catalysed by 2-amino-4-hydroxy-6-hydroxymethyldihydropteridine diphosphokinase / dihydropteroate synthase: UCRNP2_4867.
- 6-Hydroxymethyl-7,8-dihydropterin diphosphate => Dihydropteroate. 6-Hydroxymethyl-7,8-dihydropterin diphosphate + 4-Aminobenzoate <=> Diphosphate + Dihydropteroate (R03067, EC 2.5.1.15). Catalysed by 2-amino-4-hydroxy-6-hydroxymethyldihydropteridine diphosphokinase / dihydropteroate synthase: UCRNP2_4867.
- Dihydropteroate => Dihydrofolate. ATP + Dihydropteroate + L-Glutamate <=> ADP + Orthophosphate + Dihydrofolate (R02237, EC 6.3.2.12, 6.3.2.17). Catalysed by folylpolyglutamate synthase: UCRNP2_9476; dihydrofolate synthase: UCRNP2_5739.
- Dihydrofolate <=> Tetrahydrofolate. Tetrahydrofolate + NAD+ <=> Dihydrofolate + NADH + H+ (R00936, EC 1.5.1.3). Catalysed by dihydrofolate reductase: UCRNP2_1667.
- Dihydrofolate <=> Tetrahydrofolate. Tetrahydrofolate + NADP+ <=> Dihydrofolate + NADPH + H+ (R00939, EC 1.5.1.3). Catalysed by dihydrofolate reductase: UCRNP2_1667.
- 2-Oxo-3-hydroxy-4-phosphobutanoate <=> O-Phospho-4-hydroxy-L-threonine. O-Phospho-4-hydroxy-L-threonine + 2-Oxoglutarate <=> 2-Oxo-3-hydroxy-4-phosphobutanoate + L-Glutamate (R05085, EC 2.6.1.52). Catalysed by phosphoserine aminotransferase: UCRNP2_9477.
- Pyridoxine phosphate => Pyridoxal phosphate. Pyridoxine phosphate + Oxygen <=> Hydrogen peroxide + Pyridoxal phosphate (R00278, EC 1.4.3.5). Catalysed by pyridoxamine 5'-phosphate oxidase: UCRNP2_8725.
- 8-Amino-7-oxononanoate => 7,8-Diaminononanoate. S-Adenosyl-L-methionine + 8-Amino-7-oxononanoate <=> S-Adenosyl-4-methylthio-2-oxobutanoate + 7,8-Diaminononanoate (R03231, EC 2.6.1.62). Catalysed by bifunctional dethiobiotin synthetase / spermidine---8-amino-7-oxononanoate transaminase: UCRNP2_4321.
- 7,8-Diaminononanoate => Dethiobiotin. ATP + 7,8-Diaminononanoate + CO2 <=> ADP + Orthophosphate + Dethiobiotin (R03182, EC 6.3.3.3). Catalysed by bifunctional dethiobiotin synthetase / spermidine---8-amino-7-oxononanoate transaminase: UCRNP2_4321.
- Dethiobiotin => Biotin. Dethiobiotin + Sulfur donor + 2 S-Adenosyl-L-methionine + 2 e- + 2 H+ <=> Biotin + 2 L-Methionine + 2 5'-Deoxyadenosine (R01078, EC 2.8.1.6). Catalysed by biotin synthase: UCRNP2_7591.
- 3-Aminopropanal => beta-Alanine. 3-Aminopropanal + NAD+ + H2O <=> beta-Alanine + NADH + H+ (R00904, EC 1.2.1.3). Catalysed by aldehyde dehydrogenase (NAD+): UCRNP2_1208, UCRNP2_324, UCRNP2_4374, UCRNP2_7353, UCRNP2_8024, UCRNP2_9058.
- 8-Amino-7-(carboxyamino)nonanoate => Dethiobiotin. 8-Amino-7-(carboxyamino)nonanoate + ATP <=> Dethiobiotin + ADP + Orthophosphate (R12934, EC 6.3.3.3). Catalysed by bifunctional dethiobiotin synthetase / spermidine---8-amino-7-oxononanoate transaminase: UCRNP2_4321.
- [Lipoyl-carrier protein E2]-N6-octanoyl-L-lysine => Enzyme N6-(dihydrolipoyl)lysine. [Lipoyl-carrier protein E2]-N6-octanoyl-L-lysine + [Fe-S] cluster scaffold protein carrying a [4Fe-4S]2+ cluster + 2 S-Adenosyl-L-methionine + 2 Reduced [2Fe-2S] ferredoxin + 8 H+ <=> Enzyme N6-(dihydrolipoyl)lysine + [Fe-S] cluster scaffold protein + 2 Hydrogen sulfide + 4 Fe2+ + 2 L-Methionine + 2 5'-Deoxyadenosine + 2 Oxidized [2Fe-2S] ferredoxin (R12423, EC 2.8.1.8). Catalysed by lipoyl synthase: UCRNP2_419.
- D-Ribose 5-phosphate + D-Glyceraldehyde 3-phosphate + L-Glutamine => Pyridoxal phosphate. D-Ribose 5-phosphate + D-Glyceraldehyde 3-phosphate + L-Glutamine <=> Pyridoxal phosphate + L-Glutamate + 3 H2O + Orthophosphate (R10089, EC 4.3.3.6). Catalysed by pyridoxal 5'-phosphate synthase pdxS subunit: UCRNP2_6801; pyridoxal 5'-phosphate synthase pdxT subunit: UCRNP2_3777.
- 7,8-Dihydroneopterin 3'-triphosphate => 7,8-Dihydroneopterin. 7,8-Dihydroneopterin 3'-triphosphate + 3 H2O <=> 7,8-Dihydroneopterin + 3 Orthophosphate (R04620, EC 3.1.3.1). Catalysed by alkaline phosphatase: UCRNP2_4770; alkaline phosphatase D: UCRNP2_1972, UCRNP2_5476, UCRNP2_9864.
- 4-Amino-4-deoxychorismate => 4-Aminobenzoate. 4-Amino-4-deoxychorismate <=> 4-Aminobenzoate + Pyruvate (R05553, EC 4.1.3.38). Catalysed by 4-amino-4-deoxychorismate lyase: UCRNP2_5466.
- Phylloquinone => Phylloquinol. Phylloquinone + NADH + H+ <=> Phylloquinol + NAD+ (R03816, EC 1.6.5.2). Catalysed by NAD(P)H dehydrogenase (quinone): UCRNP2_4209.
- Heme => Heme O. Heme + H2O + trans,trans-Farnesyl diphosphate <=> Heme O + Diphosphate (R07411, EC 2.5.1.141). Catalysed by heme o synthase: UCRNP2_627.
- Heme O => Heme A. Heme O + H2O + 2 Acceptor <=> Heme A + 2 Reduced acceptor (R07412, EC 1.17.99.9). Catalysed by heme a synthase: UCRNP2_3704.
- GTP => 7,8-Dihydroneopterin 3'-triphosphate. GTP + H2O <=> 7,8-Dihydroneopterin 3'-triphosphate + Formate (R00424, EC 3.5.4.16). Catalysed by GTP cyclohydrolase IA: UCRNP2_6435.
- 4-Methyl-5-(2-phosphooxyethyl)thiazole + 4-Amino-5-hydroxymethyl-2-methylpyrimidine diphosphate => Thiamin monophosphate. 4-Amino-5-hydroxymethyl-2-methylpyrimidine diphosphate + 4-Methyl-5-(2-phosphooxyethyl)thiazole <=> Diphosphate + Thiamin monophosphate (R03223, EC 2.5.1.3). Catalysed by thiamine-phosphate diphosphorylase / hydroxyethylthiazole kinase: UCRNP2_1656.
- Menaquinone => Menaquinol. Menaquinone + H+ + NADH <=> Menaquinol + NAD+ (R02964, EC 1.6.5.2). Catalysed by NAD(P)H dehydrogenase (quinone): UCRNP2_4209.
- NAD+ => NADP+. ATP + NAD+ <=> ADP + NADP+ (R00104, EC 2.7.1.23). Catalysed by NAD+ kinase: UCRNP2_152.
- Dihydrofolate <=> Folate. Dihydrofolate + NAD+ <=> Folate + NADH + H+ (R02235, EC 1.5.1.3). Catalysed by dihydrofolate reductase: UCRNP2_1667.
- Folate => Tetrahydrofolate. Tetrahydrofolate + 2 NAD+ <=> Folate + 2 NADH + 2 H+ (R00937, EC 1.5.1.3). Catalysed by dihydrofolate reductase: UCRNP2_1667.
- Tetrahydrofolate <=> THF-L-glutamate. ATP + Tetrahydrofolate + L-Glutamate <=> ADP + Orthophosphate + THF-L-glutamate (R00942, EC 6.3.2.17). Catalysed by folylpolyglutamate synthase: UCRNP2_9476.
- Folate => Tetrahydrofolate. Tetrahydrofolate + 2 NADP+ <=> Folate + 2 NADPH + 2 H+ (R00940, EC 1.5.1.3). Catalysed by dihydrofolate reductase: UCRNP2_1667.
- Dihydrofolate <=> Folate. Dihydrofolate + NADP+ <=> Folate + NADPH + H+ (R02236, EC 1.5.1.3). Catalysed by dihydrofolate reductase: UCRNP2_1667.
- 5-(2-Hydroxyethyl)-4-methylthiazole => 4-Methyl-5-(2-phosphooxyethyl)thiazole. ATP + 5-(2-Hydroxyethyl)-4-methylthiazole <=> ADP + 4-Methyl-5-(2-phosphooxyethyl)thiazole (R04448, EC 2.7.1.50). Catalysed by thiamine-phosphate diphosphorylase / hydroxyethylthiazole kinase: UCRNP2_1656.
- Enzyme N6-(dihydrolipoyl)lysine <=> Enzyme N6-(lipoyl)lysine. Enzyme N6-(dihydrolipoyl)lysine + NAD+ <=> Enzyme N6-(lipoyl)lysine + NADH + H+ (R07618, EC 1.8.1.4). Catalysed by dihydrolipoyl dehydrogenase: UCRNP2_4949.
- Pyridoxal <=> Pyridoxal phosphate. ATP + Pyridoxal <=> ADP + Pyridoxal phosphate (R00174, EC 2.7.1.35). Catalysed by pyridoxine kinase: UCRNP2_5623.
- L-Methionine => S-Adenosyl-L-methionine. Orthophosphate + Diphosphate + S-Adenosyl-L-methionine <=> ATP + L-Methionine + H2O (R00177, EC 2.5.1.6). Catalysed by S-adenosylmethionine synthetase: UCRNP2_6439, UCRNP2_6493.
- Nicotinate => Nicotinate D-ribonucleotide. Nicotinate D-ribonucleotide + Diphosphate + ADP + Orthophosphate <=> Nicotinate + 5-Phospho-alpha-D-ribose 1-diphosphate + ATP + H2O + H+ (R01724, EC 6.3.4.21). Catalysed by nicotinate phosphoribosyltransferase: UCRNP2_5063.
- Pyridoxine <=> Pyridoxine phosphate. ATP + Pyridoxine <=> ADP + Pyridoxine phosphate (R01909, EC 2.7.1.35). Catalysed by pyridoxine kinase: UCRNP2_5623.
- 3-(4-Hydroxyphenyl)pyruvate => Homogentisate. 3-(4-Hydroxyphenyl)pyruvate + Oxygen <=> Homogentisate + CO2 (R02521, EC 1.13.11.27). Catalysed by 4-hydroxyphenylpyruvate dioxygenase: UCRNP2_10250.
- L-Cysteine => [Enzyme]-S-sulfanylcysteine. [Enzyme]-cysteine + L-Cysteine <=> [Enzyme]-S-sulfanylcysteine + L-Alanine (R07460, EC 2.8.1.7). Catalysed by cysteine desulfurase: UCRNP2_2823.
- 7,8-Dihydrobiopterin => Tetrahydrobiopterin. Tetrahydrobiopterin + NADP+ <=> 7,8-Dihydrobiopterin + NADPH + H+ (R11765, EC 1.5.1.3). Catalysed by dihydrofolate reductase: UCRNP2_1667.
- THF-polyglutamate <=> THF-polyglutamate. ATP + THF-polyglutamate(n) + L-Glutamate <=> ADP + Orthophosphate + THF-polyglutamate(n+1) (R04241, EC 6.3.2.17). Catalysed by folylpolyglutamate synthase: UCRNP2_9476.

## Modules complete in this genome
- Ubiquinone biosynthesis, eukaryotes, 4-hydroxybenzoate + polyprenyl-PP => ubiquinone (M00128)
- Adenine ribonucleotide biosynthesis, IMP => ADP,ATP (M00049)
- Pyrimidine ribonucleotide biosynthesis, UMP => UDP/UTP,CDP/CTP (M00052)
- C1-unit interconversion, eukaryotes (M00141)
- Glutathione biosynthesis, glutamate => glutathione (M00118)
- Heme biosynthesis, animals and fungi, glycine => heme (M00868)
- Lipoic acid biosynthesis, eukaryotes, octanoyl-ACP => dihydrolipoyl-H (M00882)
- Pyridoxal phosphate biosynthesis, R5P + glyceraldehyde-3P + glutamine => pyridoxal-P (M00916)
